# Cardiolipin Biosynthesis CL(12:0/14:1(9Z)/14:1(11Z)/28:1(9Z)) (SMP0005796, PW006594)

Organism: Saccharomyces cerevisiae
Category: Metabolic

## Steps
1. Hydrogen Ion + Glycerone phosphate + NADPH => NADP + Glycerol 3-phosphate
2. (2E)-Hexadecenoyl-CoA + Glycerol 3-phosphate => Coenzyme A + 1-palmitoylglycerol 3-phosphate; enzyme: Glycerol-3-phosphate O-acyltransferase (GPT2, SCT1)
3. Palmityl-CoA + 1-palmitoylglycerol 3-phosphate => Coenzyme A + PA(12:0/14:1(9Z)); enzyme: oleoyl-CoA: lysophosphatidate acyltransferase (LOA1, ALE1, TGL4, SLC1, TGL5)
4. Transport: PA(12:0/14:1(9Z)) [Mitochondrial Outer Membrane] => PA(12:0/14:1(9Z)) [Inner Membrane]; transporter: Ups1/Mdm35p heterodimer (UPS1, MDM35)
5. Transport: PA(12:0/14:1(9Z)) [Endoplasmic Reticulum] => PA(12:0/14:1(9Z)) [Mitochondrial Outer Membrane]; transporter: ERMES COMPLEX (MMM1, MDM12, MDM10, MDM34)
6. PA(12:0/14:1(9Z)) + Cytidine triphosphate + Hydrogen Ion => CDP-DG(12:0/14:1(9Z)) + Pyrophosphate; enzyme: Phosphatidate cytidylyltransferase (CDS1, TAM41); EC 2.7.7.41
7. CDP-DG(12:0/14:1(9Z)) + Glycerol 3-phosphate => Cytidine monophosphate + PGP(16:0/16:0) + Hydrogen Ion; enzyme: CDP-diacylglycerol--glycerol-3-phosphate 3-phosphatidyltransferase (PGS1); EC 2.7.8.5
8. Water + PGP(16:0/16:0) => PG(16:0/16:0) + Phosphate; enzyme: Phosphatidylglycerophosphatase GEP4, mitochondrial (GEP4); EC 3.1.3.27
9. PG(16:0/16:0) + CDP-DG(14:1(11Z)/28:1(9Z)) => Cytidine monophosphate + Hydrogen Ion + CL(12:0/14:1(9Z)/14:1(11Z)/28:1(9Z)); enzyme: Cardiolipin synthase (CMP-forming) (CRD1); EC 2.7.8.41
10. CL(12:0/14:1(9Z)/14:1(11Z)/28:1(9Z)) => CL(12:0/14:1(9Z)/14:1(11Z)/28:1(9Z)) (the change is not specified)
11. CL(12:0/14:1(9Z)/14:1(11Z)/28:1(9Z)) => 1-MLCL(0:0/16:0/16:0/16:0); enzyme: lipase Cldp1 (CENPK1137D_3078)
12. 1-MLCL(0:0/16:0/16:0/16:0) => 2-MLCL(16:0/16:0/16:0/0:0)
13. 2-MLCL(16:0/16:0/16:0/0:0) => 2-MLCL(16:0/16:0/16:0/0:0) (the change is not specified)
14. 2-MLCL(16:0/16:0/16:0/0:0) => CL(12:0/14:1(9Z)/14:1(11Z)/28:1(9Z)); enzyme: transacylase Taz1p (CENPK1137D_1833)

## Proteins
Glycerol-3-phosphate O-acyltransferase 2 (GPT2, P36148); Glycerol-3-phosphate O-acyltransferase 1 (SCT1, P32784); acyl-CoA:lyso-phospholipid acyltransferase (ALE1, Q08548); Probable 1-acyl-sn-glycerol-3-phosphate acyltransferase (SLC1, P33333); Lipase 4 (TGL4, P36165); Lysophosphatidic acid:oleoyl-CoA acyltransferase 1 (LOA1, Q06508); Lipase 5 (TGL5, Q12043); CDP-diacylglycerol--glycerol-3-phosphate 3-phosphatidyltransferase (PGS1, P25578); Phosphatidate cytidylyltransferase, mitochondrial (TAM41, P53230); Phosphatidylglycerophosphatase GEP4, mitochondrial (GEP4, P38812); Protein UPS1, mitochondrial (UPS1, Q05776); Mitochondrial distribution and morphology protein 34 (MDM34, P53083); Phosphatidate cytidylyltransferase (CDS1, P38221); Mitochondrial distribution and morphology protein 35 (MDM35, O60200); Maintenance of mitochondrial morphology protein 1 (MMM1, P41800); Mitochondrial distribution and morphology protein 10 (MDM10, P18409); Mitochondrial distribution and morphology protein 12 (MDM12, Q92328); Cardiolipin synthase (CMP-forming) (CRD1, Q07560); lipase Cldp1 (CENPK1137D_3078, N1P9W4); transacylase Taz1p (CENPK1137D_1833, N1NWI7)

## Metabolites
(2E)-Hexadecenoyl-CoA; 1-MLCL(0:0/16:0/16:0/16:0); 1-palmitoylglycerol 3-phosphate; 2-MLCL(16:0/16:0/16:0/0:0); CDP-DG(12:0/14:1(9Z)); CDP-DG(14:1(11Z)/28:1(9Z)); CL(12:0/14:1(9Z)/14:1(11Z)/28:1(9Z)); Coenzyme A; Cytidine monophosphate; Cytidine triphosphate; Glycerol 3-phosphate; Glycerone phosphate; Hydrogen Ion; NADP; NADPH; PA(12:0/14:1(9Z)); PG(16:0/16:0); PGP(16:0/16:0); Palmityl-CoA; Phosphate; Pyrophosphate; Water

## Summary
The biosynthesis of cardiolipin (CL) begins in the endoplasmic reticulum. Glycerone phosphate interacts with an NADPH resulting in the release of NADP and glycerol 3-phosphate. Glycerol 3-phosphate reacts with glycerol-3-phosphate O-acyltransferase resulting in the release of 1-acyl-sn-glycerol 3-phosphate (lysophosphatidic acid or LysoPA). The resulting compound reacts with an acyl-CoA via lysophosphatidate acyltransferase, resulting in the release of a phosphatidic acid (PA or 1,2-diacyl-sn-glycerol 3-phosphate). Phosphatidic acid is transported to the mitochondrial outer membrane. Once in, it gets transported into the mitochondrial inner membrane. The phosphatidic acid reacts with cytidine triphosphate through a phosphatidate cytidyltransferase resulting in the release of a CDP-diacylglycerol (CDP-DG). The resulting compound reacts with a glycerol 3-phosphate through a CDP-diacylglycerol-glycerol-3-phosphate 3-phosphatidyltransferase resulting in the release of cytidine monophosphate and phosphatidylglycerophosphate (PGP). PGP reacts with phosphatidylglycerophosphatase GEP4 resulting in the release of phosphatidylglycerol (PG). PG reacts with a CDP-DG through a cardiolipin synthase resulting in the release of CL and cytidine monophosphate. Cardiolipin remodelling begins with the removal of an acyl chain to form 1-monolysocardiolipin (1-MLCL) via the lipase Cld1p. This is followed by the enzyme Taz1p transferring an acyl chain from a phospholipid (e.g. phosphatidylcholine) to reform cardiolipin.